EMBL GEMs Mycoplasma californicum ST 6: Transport, Inner Membrane
Organism: Mycoplasma californicum ST 6
41 reactions and 2 genes.
The model file names no subsystems; reactions are grouped by the subsystem or pathway that their identifiers have in BiGG, VMH, KEGG or MetaCyc, so a group may be only a fragment of its pathway.

1. 2-Acyl-sn-glycero-3-phosphatidate (n-C12:0) transporter via facilitated diffusion (periplasm) (2AGPA120tipp)
   2-dodecanoyl-sn-glycerol 3-phosphate [periplasm] → 2-dodecanoyl-sn-glycerol 3-phosphate [cytosol]

2. 2-Acyl-sn-glycero-3-phosphatidate (n-C14:0) transporter via facilitated diffusion (periplasm) (2AGPA140tipp)
   2-tetradecanoyl-sn-glycerol 3-phosphate [periplasm] → 2-tetradecanoyl-sn-glycerol 3-phosphate [cytosol]

3. 2-Acyl-sn-glycero-3-phosphatidate (n-C16:0) transporter via facilitated diffusion (periplasm) (2AGPA160tipp)
   2-hexadecanoyl-sn-glycerol 3-phosphate [periplasm] → 2-hexadecanoyl-sn-glycerol 3-phosphate [cytosol]

4. 2-Acyl-sn-glycero-3-phosphatidate (n-C16:1) transporter via facilitated diffusion (periplasm) (2AGPA161tipp)
   2-hexadec-9-enoyl-sn-glycerol 3-phosphate [periplasm] → 2-hexadec-9-enoyl-sn-glycerol 3-phosphate [cytosol]

5. 2-Acyl-sn-glycero-3-phosphatidate (n-C18:1) transporter via facilitated diffusion (periplasm) (2AGPA181tipp)
   2-octadec-11-enoyl-sn-glycerol 3-phosphate [periplasm] → 2-octadec-11-enoyl-sn-glycerol 3-phosphate [cytosol]

6. 2-Acyl-sn-glycero-3-phosphoethanolamine (n-C12:0) transporter via facilitated diffusion (periplasm) (2AGPE120tipp)
   2-Acyl-sn-glycero-3-phosphoethanolamine (n-C12:0) [periplasm] → 2-Acyl-sn-glycero-3-phosphoethanolamine (n-C12:0) [cytosol]

7. 2-Acyl-sn-glycero-3-phosphoethanolamine (n-C14:0) transporter via facilitated diffusion (periplasm) (2AGPE140tipp)
   2-Acyl-sn-glycero-3-phosphoethanolamine (n-C14:0) [periplasm] → 2-Acyl-sn-glycero-3-phosphoethanolamine (n-C14:0) [cytosol]

8. 2-Acyl-sn-glycero-3-phosphoethanolamine (n-C16:0) transporter via facilitated diffusion (periplasm) (2AGPE160tipp)
   2-Acyl-sn-glycero-3-phosphoethanolamine (n-C16:0) [periplasm] → 2-Acyl-sn-glycero-3-phosphoethanolamine (n-C16:0) [cytosol]

9. 2-Acyl-sn-glycero-3-phosphoethanolamine (n-C16:1) transporter via facilitated diffusion (periplasm) (2AGPE161tipp)
   2-Acyl-sn-glycero-3-phosphoethanolamine (n-C16:1) [periplasm] → 2-Acyl-sn-glycero-3-phosphoethanolamine (n-C16:1) [cytosol]

10. 2-Acyl-sn-glycero-3-phosphoethanolamine (n-C18:0) transporter via facilitated diffusion (periplasm) (2AGPE180tipp)
   2-Acyl-sn-glycero-3-phosphoethanolamine (n-C18:0) [periplasm] → 2-Acyl-sn-glycero-3-phosphoethanolamine (n-C18:0) [cytosol]

11. 2-Acyl-sn-glycero-3-phosphoethanolamine (n-C18:1) transporter via facilitated diffusion (periplasm) (2AGPE181tipp)
   2-Acyl-sn-glycero-3-phosphoethanolamine (n-C18:1) [periplasm] → 2-Acyl-sn-glycero-3-phosphoethanolamine (n-C18:1) [cytosol]

12. 2-Acyl-sn-glycero-3-phosphoglycerol (n-C12:0) transporter via facilitated diffusion (periplasm) (2AGPG120tipp)
   2-Acyl-sn-glycero-3-phosphoglycerol (n-C12:0) [periplasm] → 2-Acyl-sn-glycero-3-phosphoglycerol (n-C12:0) [cytosol]

13. 2-Acyl-sn-glycero-3-phosphoglycerol (n-C14:0) transporter via facilitated diffusion (periplasm) (2AGPG140tipp)
   2-Acyl-sn-glycero-3-phosphoglycerol (n-C14:0) [periplasm] → 2-Acyl-sn-glycero-3-phosphoglycerol (n-C14:0) [cytosol]

14. 2-Acyl-sn-glycero-3-phosphoglycerol (n-C18:1) transporter via facilitated diffusion (periplasm) (2AGPG181tipp)
   2-Acyl-sn-glycero-3-phosphoglycerol (n-C18:1) [periplasm] → 2-Acyl-sn-glycero-3-phosphoglycerol (n-C18:1) [cytosol]

15. Iron (III) transport via ABC system (GTP) (periplasm) (FE3Gabcpp)
   GTP [cytosol] + H2O [cytosol] + Fe3+ [periplasm] → Fe3+ [cytosol] + GDP [cytosol] + H+ [cytosol] + Phosphate [cytosol]
   Genes: WP_038561103.1

16. Sn-Glycerol 3-phosphate transport via ABC system (periplasm) (GLYC3Pabcpp), EC 3.6.3.20
   ATP [cytosol] + H2O [cytosol] + Glycerol 3-phosphate [periplasm] → ADP [cytosol] + Glycerol 3-phosphate [cytosol] + H+ [cytosol] + Phosphate [cytosol]

17. D-glycerate transport via proton symport, reversible (periplasm) (GLYCAt2rpp)
   (R)-Glycerate [periplasm] + H+ [periplasm] ⇌ (R)-Glycerate [cytosol] + H+ [cytosol]

18. Glycerol transport via channel (periplasm) (GLYCtpp)
   Glycerol [cytosol] ⇌ Glycerol [periplasm]
   Genes: none (spontaneous)

19. Guanine transport via diffusion (periplasm) (GUAtpp)
   Guanine [periplasm] ⇌ Guanine [cytosol]

20. H2O transport via diffusion (periplasm) (H2Otpp)
   H2O [periplasm] ⇌ H2O [cytosol]
   Genes: none (spontaneous)

21. Phosphatidate transport via ABC system (n-C12:0, periplasm) (PA120abcpp)
   ATP [cytosol] + H2O [cytosol] + 1,2-didodecanoyl-sn-glycerol 3-phosphate [cytosol] → ADP [cytosol] + H+ [cytosol] + Phosphate [cytosol] + 1,2-didodecanoyl-sn-glycerol 3-phosphate [periplasm]
   Genes: WP_038561133.1

22. Phosphatidate transport via ABC system (n-C14:0, periplasm) (PA140abcpp)
   ATP [cytosol] + H2O [cytosol] + 1,2-ditetradecanoyl-sn-glycerol 3-phosphate [cytosol] → ADP [cytosol] + H+ [cytosol] + Phosphate [cytosol] + 1,2-ditetradecanoyl-sn-glycerol 3-phosphate [periplasm]
   Genes: WP_038561133.1

23. Phosphatidate transport via ABC system (n-C16:0, periplasm) (PA160abcpp)
   ATP [cytosol] + H2O [cytosol] + 1,2-dihexadecanoyl-sn-glycerol 3-phosphate [cytosol] → ADP [cytosol] + H+ [cytosol] + Phosphate [cytosol] + 1,2-dihexadecanoyl-sn-glycerol 3-phosphate [periplasm]
   Genes: WP_038561133.1

24. Phosphatidate transport via ABC system (n-C16:1, periplasm) (PA161abcpp)
   ATP [cytosol] + H2O [cytosol] + 1,2-dihexadec-9-enoyl-sn-glycerol 3-phosphate [cytosol] → ADP [cytosol] + H+ [cytosol] + Phosphate [cytosol] + 1,2-dihexadec-9-enoyl-sn-glycerol 3-phosphate [periplasm]
   Genes: WP_038561133.1

25. Phosphatidate transport via ABC system (n-C18:0, periplasm) (PA180abcpp)
   ATP [cytosol] + H2O [cytosol] + 1,2-dioctadecanoyl-sn-glycerol 3-phosphate [cytosol] → ADP [cytosol] + H+ [cytosol] + Phosphate [cytosol] + 1,2-dioctadecanoyl-sn-glycerol 3-phosphate [periplasm]
   Genes: WP_038561133.1

26. Phosphatidate transport via ABC system (n-C18:1, periplasm) (PA181abcpp)
   ATP [cytosol] + H2O [cytosol] + 1,2-dioctadec-11-enoyl-sn-glycerol 3-phosphate [cytosol] → ADP [cytosol] + H+ [cytosol] + Phosphate [cytosol] + 1,2-dioctadec-11-enoyl-sn-glycerol 3-phosphate [periplasm]
   Genes: WP_038561133.1

27. Phosphatidylethanolamine transport via ABC system (n-C12:0, periplasm) (PE120abcpp)
   ATP [cytosol] + H2O [cytosol] + Phosphatidylethanolamine (didodecanoyl, n-C12:0) [cytosol] → ADP [cytosol] + H+ [cytosol] + Phosphate [cytosol] + Phosphatidylethanolamine (didodecanoyl, n-C12:0) [periplasm]
   Genes: WP_038561133.1

28. Phosphatidylethanolamine transport via ABC system (n-C14:0, periplasm) (PE140abcpp)
   ATP [cytosol] + H2O [cytosol] + Phosphatidylethanolamine (ditetradecanoyl, n-C14:0) [cytosol] → ADP [cytosol] + H+ [cytosol] + Phosphate [cytosol] + Phosphatidylethanolamine (ditetradecanoyl, n-C14:0) [periplasm]
   Genes: WP_038561133.1

29. Phosphatidylethanolamine transport via ABC system (n-C16:0, periplasm) (PE160abcpp)
   ATP [cytosol] + H2O [cytosol] + Phosphatidylethanolamine (dihexadecanoyl, n-C16:0) [cytosol] → ADP [cytosol] + H+ [cytosol] + Phosphate [cytosol] + Phosphatidylethanolamine (dihexadecanoyl, n-C16:0) [periplasm]
   Genes: WP_038561133.1

30. Phosphatidylethanolamine transport via ABC system (n-C16:1, periplasm) (PE161abcpp)
   ATP [cytosol] + H2O [cytosol] + Phosphatidylethanolamine (dihexadec-9enoyl, n-C16:1) [cytosol] → ADP [cytosol] + H+ [cytosol] + Phosphate [cytosol] + Phosphatidylethanolamine (dihexadec-9enoyl, n-C16:1) [periplasm]
   Genes: WP_038561133.1

31. Phosphatidylethanolamine transport via ABC system (n-C18:0, periplasm) (PE180abcpp)
   ATP [cytosol] + H2O [cytosol] + Phosphatidylethanolamine (dioctadecanoyl, n-C18:0) [cytosol] → ADP [cytosol] + H+ [cytosol] + Phosphate [cytosol] + Phosphatidylethanolamine (dioctadecanoyl, n-C18:0) [periplasm]
   Genes: WP_038561133.1

32. Phosphatidylethanolamine transport via ABC system (n-C18:1, periplasm) (PE181abcpp)
   ATP [cytosol] + H2O [cytosol] + Phosphatidylethanolamine (dioctadec-11-enoyl, n-C18:1) [cytosol] → ADP [cytosol] + H+ [cytosol] + Phosphate [cytosol] + Phosphatidylethanolamine (dioctadec-11-enoyl, n-C18:1) [periplasm]
   Genes: WP_038561133.1

33. Phosphatidylglycerol transport via ABC system (n-C12:0, periplasm) (PG120abcpp)
   ATP [cytosol] + H2O [cytosol] + Phosphatidylglycerol (didodecanoyl, n-C12:0) [cytosol] → ADP [cytosol] + H+ [cytosol] + Phosphate [cytosol] + Phosphatidylglycerol (didodecanoyl, n-C12:0) [periplasm]
   Genes: WP_038561133.1

34. Phosphatidylglycerol transport via ABC system (n-C14:0, periplasm) (PG140abcpp)
   ATP [cytosol] + H2O [cytosol] + Phosphatidylglycerol (ditetradecanoyl, n-C14:0) [cytosol] → ADP [cytosol] + H+ [cytosol] + Phosphate [cytosol] + Phosphatidylglycerol (ditetradecanoyl, n-C14:0) [periplasm]
   Genes: WP_038561133.1

35. Phosphatidylglycerophosphate transport via ABC system (n-C12:0, periplasm) (PGP120abcpp)
   ATP [cytosol] + H2O [cytosol] + Phosphatidylglycerophosphate (didodecanoyl, n-C12:0) [cytosol] → ADP [cytosol] + H+ [cytosol] + Phosphate [cytosol] + Phosphatidylglycerophosphate (didodecanoyl, n-C12:0) [periplasm]
   Genes: WP_038561133.1

36. Phosphatidylglycerophosphate transport via ABC system (n-C18:1, periplasm) (PGP181abcpp)
   ATP [cytosol] + H2O [cytosol] + Phosphatidylglycerophosphate (dioctadec-11-enoyl, n-C18:1) [cytosol] → ADP [cytosol] + H+ [cytosol] + Phosphate [cytosol] + Phosphatidylglycerophosphate (dioctadec-11-enoyl, n-C18:1) [periplasm]
   Genes: WP_038561133.1

37. L-phenylalanine reversible transport via proton symport (periplasm) (PHEt2rpp)
   H+ [periplasm] + L-Phenylalanine [periplasm] ⇌ H+ [cytosol] + L-Phenylalanine [cytosol]

38. L-Prolinylglycine (Pro-Gly) transport via ABC system (periplasm) (PROGLYabcpp)
   ATP [cytosol] + H2O [cytosol] + L-Prolinylglycine [periplasm] → ADP [cytosol] + H+ [cytosol] + Phosphate [cytosol] + L-Prolinylglycine [cytosol]

39. Salmochelin S4 transport via ABC system periplasm (SALCHS4abcpp)
   ATP [cytosol] + H2O [cytosol] + Salmochelin-S4 [cytosol] → ADP [cytosol] + H+ [cytosol] + Phosphate [cytosol] + Salmochelin-S4 [periplasm]

40. L-tryptophan reversible transport via proton symport (periplasm) (TRPt2rpp)
   H+ [periplasm] + L-Tryptophan [periplasm] ⇌ H+ [cytosol] + L-Tryptophan [cytosol]

41. L-valine reversible transport via proton symport (periplasm) (VALt2rpp)
   H+ [periplasm] + L-Valine [periplasm] ⇌ H+ [cytosol] + L-Valine [cytosol]

Genes: WP_038561103.1, WP_038561133.1